The Consensus Genome-Scale Metabolic Model of Yeast (hongzhonglu/digital_cell_course): Valine, leucine and isoleucine metabolism
Organism: Saccharomyces cerevisiae S288C
19 reactions and 11 genes.

1. 2-aceto-2-hydroxybutanoate synthase, EC 2.2.1.6
   2-oxobutanoate + H+ + pyruvate → (S)-2-acetyl-2-hydroxybutanoate + CO2  (mitochondrion)
   Genes: (ILV6 and ILV2) or ILV2
   Evidence: PMID 8972574
   KEGG R08648; MetaNetX MNXR95260

2. ketol-acid reductoisomerase (2-aceto-2-hydroxybutanoate), EC 1.1.1.86
   (S)-2-acetyl-2-hydroxybutanoate + H+ + NADPH → (2R,3R)-2,3-dihydroxy-3-methylpentanoate + NADP(+)  (mitochondrion)
   Genes: ILV5
   Evidence: PMID 3027658
   MetaNetX MNXR100902

3. dihydroxy-acid dehydratase (2,3-dihydroxy-3-methylpentanoate), EC 4.2.1.9
   (2R,3R)-2,3-dihydroxy-3-methylpentanoate → (S)-3-methyl-2-oxopentanoate + H2O  (mitochondrion)
   Genes: ILV3
   Evidence: PMID 14576278
   KEGG R05070; MetaNetX MNXR97359

4. 2-oxo-4-methyl-3-carboxypentanoate decarboxylation, EC 2.6.1.42
   (2S)-2-isopropyl-3-oxosuccinate + H+ → 4-methyl-2-oxopentanoate + CO2  (mitochondrion)
   KEGG R01652; MetaNetX MNXR102180

5. 3-isopropylmalate dehydratase, EC 4.2.1.33
   (2R,3S)-3-isopropylmalate ⇌ 2-isopropylmaleic acid + H2O  (cytoplasm)
   Genes: LEU1
   Evidence: PMID 3071717
   KEGG R04001; MetaNetX MNXR100827

6. 2-isopropylmalate hydratase, EC 4.2.1.33
   2-isopropylmaleic acid + H2O ⇌ 2-isopropylmalate  (cytoplasm)
   Genes: LEU1
   Evidence: PMID 3071717
   KEGG R03968; MetaNetX MNXR100826

7. 3-isopropylmalate dehydrogenase, EC 1.1.1.85
   (2R,3S)-3-isopropylmalate + NAD → (2S)-2-isopropyl-3-oxosuccinate + H+ + NADH  (cytoplasm)
   Genes: LEU2
   Evidence: PMID 6297759
   KEGG R04426; MetaNetX MNXR100878

8. 2-oxo-4-methyl-3-carboxypentanoate decarboxylation, EC 2.6.1.42
   (2S)-2-isopropyl-3-oxosuccinate + H+ → 4-methyl-2-oxopentanoate + CO2  (cytoplasm)
   KEGG R01652; MetaNetX MNXR102180

9. leucine transaminase, EC 2.6.1.42
   2-oxoglutarate + L-leucine ⇌ 4-methyl-2-oxopentanoate + L-glutamate  (cytoplasm)
   Genes: BAT2
   Evidence: PMID 9748245
   KEGG R01090; MetaNetX MNXR96229

10. isoleucine transaminase, EC 2.6.1.42
   2-oxoglutarate + L-isoleucine ⇌ (S)-3-methyl-2-oxopentanoate + L-glutamate  (cytoplasm)
   Genes: BAT2
   Evidence: PMID 8798704
   KEGG R02199; MetaNetX MNXR96228

11. valine transaminase, EC 2.6.1.42
   2-oxoglutarate + L-valine ⇌ 3-methyl-2-oxobutanoate + L-glutamate  (cytoplasm)
   Genes: BAT2
   Evidence: PMID 9748245
   KEGG R01214; MetaNetX MNXR96230

12. 2-isopropylmalate synthase, EC 2.3.3.13
   3-methyl-2-oxobutanoate + acetyl-CoA + H2O → 2-isopropylmalate + CoA + H+  (cytoplasm)
   Genes: LEU4 or LEU9
   Evidence: PMID 6090272
   KEGG R01213; MetaNetX MNXR100879

13. acetolactate synthase, EC 2.2.1.6
   H+ + 2 pyruvate → 2-acetyllactic acid + CO2  (mitochondrion)
   Genes: (ILV6 and ILV2) or ILV2
   Evidence: PMID 8972574
   KEGG R00006; MetaNetX MNXR106335

14. acetohydroxy acid isomeroreductase, EC 1.1.1.86
   2-acetyllactic acid + H+ + NADPH → (R)-2,3-dihydroxy-3-methylbutanoate + NADP(+)  (mitochondrion)
   Genes: ILV5
   Evidence: PMID 8972574

15. dihydroxy-acid dehydratase (2,3-dihydroxy-3-methylbutanoate), EC 4.2.1.9
   (R)-2,3-dihydroxy-3-methylbutanoate → 3-methyl-2-oxobutanoate + H2O  (mitochondrion)
   Genes: ILV3
   Evidence: PMID 14576278
   KEGG R04441; MetaNetX MNXR97358

16. 2-isopropylmalate synthase, EC 2.3.3.13
   3-methyl-2-oxobutanoate + acetyl-CoA + H2O → 2-isopropylmalate + CoA + H+  (mitochondrion)
   Genes: LEU4
   Evidence: PMID 6090272
   KEGG R01213; MetaNetX MNXR100879

17. valine transaminase, mitochondiral, EC 2.6.1.42
   2-oxoglutarate + L-valine ⇌ 3-methyl-2-oxobutanoate + L-glutamate  (mitochondrion)
   Genes: BAT1
   Evidence: PMID 9748245
   KEGG R01214; MetaNetX MNXR96230

18. (S)-Methylmalonate semialdehyde:NAD+ oxidoreductase, EC 1.2.1.3
   H2O + NAD + (S)-Methylmalonate semialdehyde ⇌ 2 H+ + NADH + Methylmalonate  (cytoplasm)
   Genes: HFD1
   KEGG R03869; MetaNetX MNXR95762
   Note: added after new annotation (PR #142)

19. (2R,3S)-3-methylmalate:NAD+ oxidoreductase, EC 1.1.1.-, 1.1.1.85
   NAD + (2R,3S)-3-methylmalate → 2-oxobutanoate + CO2 + NADH  (cytoplasm)
   KEGG R00994; MetaNetX MNXR106779
   Note: metabolites observed in metabolomics data (PR #156)

Genes: ILV6, ILV2, LEU1, LEU4, LEU9, LEU2, ILV5, ILV3, BAT2, BAT1, HFD1